A KEGG organism pathway
Organism: Streptococcus agalactiae 2603 (serotype V) (Prokaryotes > Bacteria > Bacilli > Streptococcus)
The steps and any description are KEGG's general ones. This genome's genes are matched to them by orthology.

Reaction sequence 1:
1. alpha-D-Glucose => alpha-D-Glucose 6-phosphate. ATP + alpha-D-Glucose <=> ADP + alpha-D-Glucose 6-phosphate (R01786, EC 2.7.1.2). Catalysed by glucokinase: glk (SAG0471).
2. alpha-D-Glucose 6-phosphate <=> D-Fructose 6-phosphate (R13199, EC 5.3.1.9). Catalysed by glucose-6-phosphate isomerase: pgi (SAG0402).
3. D-Fructose 6-phosphate => D-Fructose 1,6-bisphosphate. ATP + D-Fructose 6-phosphate <=> ADP + D-Fructose 1,6-bisphosphate (R00756, EC 2.7.1.11). Catalysed by 6-phosphofructokinase 1: pfk (SAG0940).
4. D-Fructose 1,6-bisphosphate <=> Glycerone phosphate + D-Glyceraldehyde 3-phosphate (R01068, EC 4.1.2.13). Catalysed by fructose-bisphosphate aldolase, class II: fba (SAG0127).
5. Glycerone phosphate <=> D-Glyceraldehyde 3-phosphate. D-Glyceraldehyde 3-phosphate <=> Glycerone phosphate (R01015, EC 5.3.1.1). Catalysed by triosephosphate isomerase (TIM): tpiA (SAG0763).
6. D-Glyceraldehyde 3-phosphate <=> 3-Phospho-D-glyceroyl phosphate. D-Glyceraldehyde 3-phosphate + Orthophosphate + NAD+ <=> 3-Phospho-D-glyceroyl phosphate + NADH + H+ (R01061, EC 1.2.1.12). Catalysed by glyceraldehyde 3-phosphate dehydrogenase (phosphorylating): gap (SAG1768).
7. 3-Phospho-D-glyceroyl phosphate <=> 3-Phospho-D-glycerate. ATP + 3-Phospho-D-glycerate <=> ADP + 3-Phospho-D-glyceroyl phosphate (R01512, EC 2.7.2.3). Catalysed by phosphoglycerate kinase: pgk (SAG1766).
8. 3-Phospho-D-glycerate <=> 2-Phospho-D-glycerate. 2-Phospho-D-glycerate <=> 3-Phospho-D-glycerate (R01518, EC 5.4.2.11). Catalysed by 2,3-bisphosphoglycerate-dependent phosphoglycerate mutase: SAG0764.
9. 2-Phospho-D-glycerate <=> Phosphoenolpyruvate. 2-Phospho-D-glycerate <=> Phosphoenolpyruvate + H2O (R00658, EC 4.2.1.11). Catalysed by enolase 1/2/3: eno (SAG0628).
10. Phosphoenolpyruvate => Pyruvate. ATP + Pyruvate <=> ADP + Phosphoenolpyruvate (R00200, EC 2.7.1.40). Catalysed by pyruvate kinase: pyk (SAG0941).

Reaction sequence 2:
1. Pyruvate + Thiamin diphosphate => 2-(alpha-Hydroxyethyl)thiamine diphosphate. Pyruvate + Thiamin diphosphate <=> 2-(alpha-Hydroxyethyl)thiamine diphosphate + CO2 (R00014, EC 1.2.4.1). Catalysed by pyruvate dehydrogenase E1 component subunit alpha: SAG0878; pyruvate dehydrogenase E1 component subunit beta: SAG0879.
2. 2-(alpha-Hydroxyethyl)thiamine diphosphate + Enzyme N6-(lipoyl)lysine <=> [Dihydrolipoyllysine-residue acetyltransferase] S-acetyldihydrolipoyllysine + Thiamin diphosphate (R03270, EC 1.2.4.1). Catalysed by pyruvate dehydrogenase E1 component subunit alpha: SAG0878; pyruvate dehydrogenase E1 component subunit beta: SAG0879.
3. [Dihydrolipoyllysine-residue acetyltransferase] S-acetyldihydrolipoyllysine <=> Acetyl-CoA + Enzyme N6-(dihydrolipoyl)lysine. Acetyl-CoA + Enzyme N6-(dihydrolipoyl)lysine <=> CoA + [Dihydrolipoyllysine-residue acetyltransferase] S-acetyldihydrolipoyllysine (R02569, EC 2.3.1.12). Catalysed by pyruvate dehydrogenase E2 component (dihydrolipoyllysine-residue acetyltransferase): SAG0880.
* Alternative to steps 1-3: Pyruvate => Acetyl-CoA. Pyruvate + CoA + NAD+ <=> Acetyl-CoA + CO2 + NADH + H+ (R00209, EC 1.2.1.104). Catalysed by pyruvate dehydrogenase E1 component subunit alpha: SAG0878; pyruvate dehydrogenase E1 component subunit beta: SAG0879; dihydrolipoyl dehydrogenase: SAG0881; pyruvate dehydrogenase E2 component (dihydrolipoyllysine-residue acetyltransferase): SAG0880.
4. Enzyme N6-(dihydrolipoyl)lysine <=> Enzyme N6-(lipoyl)lysine. Enzyme N6-(dihydrolipoyl)lysine + NAD+ <=> Enzyme N6-(lipoyl)lysine + NADH + H+ (R07618, EC 1.8.1.4). Catalysed by dihydrolipoyl dehydrogenase: SAG0881.

Further reactions:
* D-Fructose 1,6-bisphosphate => D-Fructose 6-phosphate. D-Fructose 1,6-bisphosphate + H2O <=> D-Fructose 6-phosphate + Orthophosphate (R00762, EC 3.1.3.11). Catalysed by fructose-1,6-bisphosphatase III: SAG0516.
* beta-D-Glucose => beta-D-Glucose 6-phosphate. ATP + beta-D-Glucose <=> ADP + beta-D-Glucose 6-phosphate (R01600, EC 2.7.1.2). Catalysed by glucokinase: glk.
* alpha-D-Glucose 6-phosphate <=> beta-D-Glucose 6-phosphate (R02739, EC 5.3.1.9). Catalysed by glucose-6-phosphate isomerase: pgi.
* alpha-D-Glucose 6-phosphate <=> beta-D-Fructose 6-phosphate (R02740, EC 5.3.1.9). Catalysed by glucose-6-phosphate isomerase: pgi.
* D-Glyceraldehyde 3-phosphate => 3-Phospho-D-glycerate. D-Glyceraldehyde 3-phosphate + NADP+ + H2O <=> 3-Phospho-D-glycerate + NADPH + H+ (R01058, EC 1.2.1.9). Catalysed by glyceraldehyde-3-phosphate dehydrogenase (NADP+): gapN (SAG0823).
* Pyruvate <=> Phosphoenolpyruvate. ATP + Pyruvate + Orthophosphate <=> AMP + Phosphoenolpyruvate + Diphosphate (R00206, EC 2.7.9.1). Catalysed by pyruvate, orthophosphate dikinase: ppdK (SAG1670).
* (S)-Lactate <=> Pyruvate. (S)-Lactate + NAD+ <=> Pyruvate + NADH + H+ (R00703, EC 1.1.1.27). Catalysed by L-lactate dehydrogenase: ldh (SAG0959), SAG0128.
* Ethanol <=> Acetaldehyde. Ethanol + NAD+ <=> Acetaldehyde + NADH + H+ (R00754, EC 1.1.1.1). Catalysed by acetaldehyde dehydrogenase / alcohol dehydrogenase: adhE (SAG0053); alcohol dehydrogenase, propanol-preferring: adhP (SAG0054).
* D-Glucose 1-phosphate <=> alpha-D-Glucose 6-phosphate (R00959, EC 5.4.2.2). Catalysed by phosphoglucomutase: pgm (SAG1066).
* Salicin 6-phosphate => beta-D-Glucose 6-phosphate. Salicin 6-phosphate + H2O <=> Salicyl alcohol + beta-D-Glucose 6-phosphate (R05134, EC 3.2.1.86). Catalysed by 6-phospho-beta-glucosidase: ascB (SAG1103), bglA (SAG0791).
* Arbutin 6-phosphate => beta-D-Glucose 6-phosphate. Arbutin 6-phosphate + H2O <=> Hydroquinone + beta-D-Glucose 6-phosphate (R05133, EC 3.2.1.86). Catalysed by 6-phospho-beta-glucosidase: ascB, bglA.

The pathway described above: Glycolysis / Gluconeogenesis - Streptococcus agalactiae 2603 (serotype V)
KEGG pathway sag00010
Class: Metabolism > Carbohydrate metabolism

Glycolysis is the process of converting glucose into pyruvate and generating small amounts of ATP (energy) and NADH (reducing power). It is a central pathway that produces important precursor metabolites: six-carbon compounds of glucose-6P and fructose-6P and three-carbon compounds of glycerone-P, glyceraldehyde-3P, glycerate-3P, phosphoenolpyruvate, and pyruvate. Acetyl-CoA, another important precursor metabolite, is produced by oxidative decarboxylation of pyruvate. When the enzyme genes of this pathway are examined in completely sequenced genomes, the reaction steps of three-carbon compounds from glycerone-P to pyruvate form a conserved core module, which is found in almost all organisms and which sometimes contains operon structures in bacterial genomes. Gluconeogenesis is a synthesis pathway of glucose from noncarbohydrate precursors. It is essentially a reversal of glycolysis with minor variations of alternative paths.

Modules complete in this genome:
* Glycolysis, core module involving three-carbon compounds (M00002)
* Glycolysis (Embden-Meyerhof pathway), glucose => pyruvate (M00001)
* Pyruvate oxidation, pyruvate => acetyl-CoA (M00307)
